A KEGG organism pathway
Organism: Bacillus subtilis subsp. subtilis 6051-HGW (Prokaryotes > Bacteria > Bacilli > Bacillus)
The steps and any description are KEGG's general ones. This genome's genes are matched to them by orthology.

[Reactions]
- Succinate + Quinone => Fumarate + Hydroquinone. Quinone + Succinate <=> Hydroquinone + Fumarate (R02164, EC 1.3.5.1). Catalysed by succinate dehydrogenase flavoprotein subunit: sdhA (BSU6051_28440); succinate dehydrogenase iron-sulfur subunit: sdhB (BSU6051_28430); succinate dehydrogenase cytochrome b subunit: sdhC (BSU6051_28450).

[Other genes on the map]
- ndh (BSU6051_12290): NADH dehydrogenase Ndh [K03885; EC 1.6.5.9]
- yumB (BSU6051_32100): putative NAD-disulfide oxidoreductase YumB [K03885; EC 1.6.5.9]
- qcrA (BSU6051_22560): menaquinol:cytochrome c oxidoreductase iron-sulfur subunit [K03886; EC 7.1.1.8]
- qcrB (BSU6051_22550): menaquinol:cytochrome c oxidoreductase cytochrome b subunit [K03887; EC 7.1.1.8]
- qcrC (BSU6051_22540): menaquinol:cytochrome c oxidoreductase cytochrome cc subunit QcrC [K03888; EC 7.1.1.8]
- ctaO (BSU6051_12080): protoheme IX farnesyltransferase CtaO [K02257; EC 2.5.1.141]
- ctaB (BSU6051_14880): protoheme IX farnesyltransferase 2 CtaB [K02257; EC 2.5.1.141]
- ctaF (BSU6051_14920): cytochrome caa3 oxidase subunit IV CtaF [K02277; EC 7.1.1.9]
- ctaE (BSU6051_14910): cytochrome caa3 oxidase subunit III CtaE [K02276; EC 7.1.1.9]
- ctaD (BSU6051_14900): cytochrome caa3 oxidase subunit I CtaD [K02274; EC 7.1.1.9]
- ctaC (BSU6051_14890): cytochrome caa3 oxidase subunit II CtaC [K02275; EC 7.1.1.9]
- ctaA (BSU6051_14870): heme-A synthase CtaA [K02259; EC 1.17.99.9]
- qoxD (BSU6051_38140): cytochrome aa3-600 quinol oxidase subunit IV QoxD [K02829; EC 7.1.1.5]
- qoxC (BSU6051_38150): cytochrome aa3-600 quinol oxidase subunit III QoxC [K02828; EC 7.1.1.5]
- qoxB (BSU6051_38160): cytochrome aa3-600 quinol oxidase subunit I QoxB [K02827; EC 7.1.1.5]
- qoxA (BSU6051_38170): cytochrome aa3-600 quinol oxidase subunit II QoxA [K02826; EC 7.1.1.5]
- ythA (BSU6051_30710): putative cytochrome d oxidase subunit YthA [K00425; EC 7.1.1.7]
- cydA (BSU6051_38760): cytochrome bd ubiquinol oxidase subunit I CydA [K00425; EC 7.1.1.7]
- ythB (BSU6051_30720): putative cytochrome bd ubiquinol oxidase subunit II YthB [K00426; EC 7.1.1.7]
- cydB (BSU6051_38750): cytochrome bd ubiquinol oxidase subunit II CydB [K00426; EC 7.1.1.7]
- atpA (BSU6051_36830): ATP synthase subunit alpha, component F1 AtpA [K02111; EC 7.1.2.2, 7.2.2.1]
- atpD (BSU6051_36810): ATP synthase subunit beta, component F1 AtpD [K02112; EC 7.1.2.2, 7.2.2.1]
- atpG (BSU6051_36820): ATP synthase subunit gamma, component F1 AtpG [K02115]
- atpH (BSU6051_36840): ATP synthase subunit delta, component F1 AtpH [K02113]
- atpC (BSU6051_36800): ATP synthase subunit epsilon, F1 subunit AtpC [K02114]
- atpB (BSU6051_36870): ATP synthase subunit a, component F0 AtpB [K02108]
- atpF (BSU6051_36850): ATP synthase subunit b, component F0 AtpF [K02109]
- atpE (BSU6051_36860): ATP synthase subunit c, component F0 AtpE [K02110]
- ppaC (BSU6051_40550): inorganic pyrophosphatase PpaC [K15986; EC 3.6.1.1]
- ppaX (BSU6051_34970): P-Ser-HPr phosphatase PpaX [K06019; EC 3.6.1.1]

This pathway is Oxidative phosphorylation - Bacillus subtilis subsp. subtilis 6051-HGW.
KEGG pathway bsh00190
Class: Metabolism > Energy metabolism

[Modules complete in this genome]
- Cytochrome bc1 complex respiratory unit (M00151)
- Cytochrome c oxidase, prokaryotes (M00155)
- Cytochrome aa3-600 menaquinol oxidase (M00416)
- F-type ATPase, prokaryotes and chloroplasts (M00157)
